SRR9275498.asm1 (Gibbons-Lab/2021_microbiome_course_data): Riboflavin metabolism
Organism: an organism or community that the file does not name
3 reactions and 2 genes.
The model file names no subsystems; reactions are grouped by the subsystem or pathway that their identifiers have in BiGG, VMH, KEGG or MetaCyc, so a group may be only a fragment of its pathway.

reaction | equation | compartment | EC | gene rule | PMID
ACP1_FMN: Acid phosphatase (FMN) | FMN C17H19N4O9P + H2O -> Phosphate + Riboflavin C17H20N4O6 | cytosol | 3.1.3.102, 3.1.3.2 | k141_73_289 | -
GTPCII: GTP cyclohydrolase II | GTP + 3 H2O -> 2 5 Diamino 6 hydroxy 4 5 phosphoribosylamino pyrimidine + Formate + 2 H+ + Diphosphate | cytosol | - | - | -
DHPPDA: Diaminohydroxyphosphoribosylaminopyrimidine deaminase | 2 5 Diamino 6 hydroxy 4 5 phosphoribosylamino pyrimidine + H2O + H+ -> 5-Amino-6-(5'-phosphoribosylamino)uracil + Ammonium | cytosol | - | k141_45_46 | -

Genes: k141_73_289, k141_45_46